Pathway: Degradation of aromatic compounds - Prionailurus bengalensis (leopard cat)
KEGG pathway pbg01220
Organism: Prionailurus bengalensis (leopard cat) (Eukaryotes > Animals > Mammals > Carnivora)
Genes are placed on KEGG's reference pathway by orthology. The organism may not use every step.
Class: Pathway map

Microorganisms are known to be capable of degrading diverse chemical substances including man-made chemicals in the environment that are mostly aromatic compounds. This diagram illustrates combination patterns of reaction modules for biodegradation of aromatic compounds, consisting of three main types of ring dihydroxylation modules, followed by meta- or ortho-cleavage modules, together with an optional preprocessing module for converting methyl group to carboxyl group on the aromatic ring.

## Reactions
- epsilon-Caprolactone => 6-Hydroxyhexanoic acid. epsilon-Caprolactone + H2O <=> 6-Hydroxyhexanoic acid (R03751, EC 3.1.1.17). Catalysed by gluconolactonase: RGN (122476783).
- 6-Hydroxyhexanoic acid => Adipate semialdehyde. 6-Hydroxyhexanoic acid + NADP+ <=> Adipate semialdehyde + NADPH + H+ (R05231, EC 1.1.1.2). Catalysed by alcohol dehydrogenase (NADP+): AKR1A1 (122480429).
- 1-Hydroxymethylnaphthalene => 1-Naphthaldehyde. 1-Hydroxymethylnaphthalene + NAD+ <=> 1-Naphthaldehyde + NADH + H+ (R06917, EC 1.1.1.1). Catalysed by S-(hydroxymethyl)glutathione dehydrogenase / alcohol dehydrogenase: 122478282.
- (2-Naphthyl)methanol => 2-Naphthaldehyde. (2-Naphthyl)methanol + NAD+ <=> 2-Naphthaldehyde + NADH + H+ (R06927, EC 1.1.1.1). Catalysed by S-(hydroxymethyl)glutathione dehydrogenase / alcohol dehydrogenase: 122478282.
